One subsystem of AGORA2 Escherichia coli 99 1805, a genome-scale metabolic model of Escherichia coli 99 1805, version 2.01: 8 reactions and 7 genes.

reaction | equation | compartment | EC | gene rule | PMID
(S)-3-Hydroxybutanoyl-coa[c] 3-epimerase | (S)-3-hydroxybutanoyl-CoA(4-) <=> (R)-3-hydroxybutanoyl-CoA(4-) | cytosol | 5.1.2.3 | (BC69_RS22765 or BC69_RS14420) or (BC69_RS14420 or BC69_RS22765) | -
Acetyl-CoA:acetoacetyl-CoA transferase, reversible | Acetoacetyl-CoA + Acetate <=> Acetoacetate + Acetyl-CoA | cytosol | 2.8.3.8 | BC69_RS10465 and BC69_RS10465 | -
Acetyl-CoA:butyrate-CoA transferase, reversible | Acetate + Butanoyl-CoA <=> Acetyl-CoA + Butyrate | cytosol | 2.8.3.8 | BC69_RS10465 and BC69_RS10465 | -
glutaryl-CoA dehydrogenase | FAD + glutaryl-CoA(5-) + H+ => crotonoyl-CoA(4-) + CO2 + FADH2 | cytosol | 1.3.8.6 | - | -
acyl-CoA dehydrogenase (butanoyl-CoA) | crotonoyl-CoA(4-) + H+ + NADH <=> Butanoyl-CoA + NAD+ | cytosol | 1.3.8.1 | BC69_RS01680 | -
malate decarboxylating oxidoreductase (decarboxylating) | D-Malate + NAD+ => CO2 + NADH + Pyruvate | cytosol | 1.1.1.83 | BC69_RS11045 and BC69_RS11045 | -
succinate-semialdehyde dehydrogenase (NAD), reversible | H2O + NAD+ + Succinic semialdehyde <=> 2 H+ + NADH + Succinate | cytosol | 1.2.1.16, 1.2.1.24 | BC69_RS09565 | -
succinate-semialdehyde dehydrogenase (NADP), reversible | H2O + NADP+ + Succinic semialdehyde <=> 2 H+ + NADPH + Succinate | cytosol | 1.2.1.16 | BC69_RS16275 | -

Subsystem: Butanoate metabolism